Phosphonate and phosphinate metabolism in Pseudomonas putida KT2440
Subsystem of m9-EX_glc_e:7.44Context_Model (extrevaro/e-merlin), a genome-scale metabolic model of Pseudomonas putida KT2440. It holds 3 reactions and 3 genes.
The model file names no subsystems; reactions are grouped by the subsystem or pathway that their identifiers have in BiGG, VMH, KEGG or MetaCyc, so a group may be only a fragment of its pathway.

1. Phosphonoacetate hydrolase
   H2O + Phosphonoacetate -> Acetate + Phosphate  (cytosol)
   Genes: PP_0686

2. 2 aminoethylphosphonate pyruvate transaminase
   2-Aminoethylphosphonate + Pyruvate <-> L-Alanine + Phosphonoacetaldehyde  (cytosol)
   Genes: PP_2209

3. Phosphonoacetaldehyde hydrolase
   H2O + Phosphonoacetaldehyde -> Acetaldehyde + Phosphate  (cytosol)
   Genes: PP_2208